One subsystem of Path2Models BMID000000140931, a genome-scale metabolic model of Elusimicrobium minutum (strain Pei191): 1 reaction and 1 gene.
The model assigns no subsystems; reactions are grouped by the KEGG pathway of their KEGG reaction, so a group may be only a fragment of its pathway. Arrows are two-way because the pipeline did not curate directions.

1. 4-Nitrophenyl phosphate phosphohydrolase, EC 3.1.3.1, 3.1.3.2, 3.1.3.41
   H2O + 4-nitrophenyl phosphate <=> H(+) + 4-nitrophenolate + phosphate  (intracellular)
   Genes: Emin_1220

Subsystem: Aminobenzoate degradation